One subsystem of 121 (SBRG/bigg_models), a genome-scale metabolic model of an organism or community that the file does not name: 4 reactions and 3 genes.

reaction | equation | compartment | EC | gene rule | PMID
Ribitol transport in via proton symporter | Ribitol [extracellular] + H+ [extracellular] -> Ribitol [cytosol] + H+ [cytosol] | several | - | E2348C_2228 | -
Ribitol dehydrogenase | Ribitol + Nicotinamide adenine dinucleotide <-> D-Ribulose + H+ + Nicotinamide adenine dinucleotide - reduced | cytosol | 1.1.1.56 | E2348C_2233 | -
D-arabinitol transport in via proton symporter | D-Arabitol [extracellular] + H+ [extracellular] -> H+ [cytosol] + D-Arabitol [cytosol] | several | - | E2348C_2228 | -
D-arabitol dehydrogenase | D-Arabitol + Nicotinamide adenine dinucleotide <-> H+ + D-Xylulose + Nicotinamide adenine dinucleotide - reduced | cytosol | 1.1.1.11 | E2348C_2230 | -

Genes: E2348C_2230, E2348C_2233, E2348C_2228

Subsystem: Pentose and Glucuronate Interconversions